One subsystem of iYali4_corr (SysBioChalmers/Yarrowia_Multifactor), a genome-scale metabolic model of Yarrowia lipolytica CLIB122: 54 reactions and 1 gene.

reaction | equation | compartment | EC | gene rule | PMID
laurate transport, cytoplasm-ER membrane | laurate[cy] <=> laurate[em] | several | - | - | -
myristate transport, cytoplasm-ER membrane | myristate[cy] <=> myristate[em] | several | - | - | -
palmitate transport, cytoplasm-ER membrane | palmitate[cy] <=> palmitate[em] | several | - | - | -
palmitoleate transport, cytoplasm-ER membrane | palmitoleate[cy] <=> palmitoleate[em] | several | - | - | -
stearate transport, cytoplasm-ER membrane | stearate[cy] <=> stearate[em] | several | - | - | -
oleate transport, cytoplasm-ER membrane | oleate[cy] <=> oleate[em] | several | - | - | -
malonyl-CoA transport, cytoplasm-ER membrane | malonyl-CoA[cy] <=> malonyl-CoA[em] | several | - | - | -
lauroyl-CoA transport, cytoplasm-ER membrane | lauroyl-CoA[cy] <=> lauroyl-CoA[em] | several | - | - | -
myristoyl-CoA transport, cytoplasm-ER membrane | myristoyl-CoA[cy] <=> myristoyl-CoA[em] | several | - | - | -
palmitoyl-CoA transport, cytoplasm-ER membrane | palmitoyl-CoA[cy] <=> palmitoyl-CoA[em] | several | - | - | -
palmitoleoyl-CoA transport, cytoplasm-ER membrane | palmitoleoyl-CoA[cy] <=> palmitoleoyl-CoA[em] | several | - | - | -
stearoyl-CoA transport, cytoplasm-ER membrane | stearoyl-CoA[cy] <=> stearoyl-CoA[em] | several | - | - | -
oleoyl-CoA transport, cytoplasm-ER membrane | oleoyl-CoA[cy] <=> oleoyl-CoA[em] | several | - | - | -
icosanoyl-CoA transport, cytoplasm-ER membrane | icosanoyl-CoA[cy] <=> icosanoyl-CoA[em] | several | - | - | -
docosanoyl-CoA transport, cytoplasm-ER membrane | docosanoyl-CoA[cy] <=> docosanoyl-CoA[em] | several | - | - | -
tetracosanoyl-CoA transport, cytoplasm-ER membrane | tetracosanoyl-CoA[cy] <=> tetracosanoyl-CoA[em] | several | - | - | -
hexacosanoyl-CoA transport, cytoplasm-ER membrane | hexacosanoyl-CoA[cy] <=> hexacosanoyl-CoA[em] | several | - | - | -
H+ transport, cytoplasm-ER membrane | H+_p+1[cy] <=> H+_p+1[em] | several | - | - | -
H2O transport, cytoplasm-ER membrane | H2O[cy] <=> H2O[em] | several | - | - | -
CO2 transport, cytoplasm-ER membrane | carbon dioxide[cy] <=> carbon dioxide[em] | several | - | - | -
coenzyme A transport, cytoplasm-ER membrane | coenzyme A[cy] <=> coenzyme A[em] | several | - | - | -
NADPH transport, cytoplasm-ER membrane | NADPH[cy] <=> NADPH[em] | several | - | - | -
NADP(+) transport, cytoplasm-ER membrane | NADP(+)[cy] <=> NADP(+)[em] | several | - | - | -
O2 transport, cytoplasm-ER membrane | oxygen[cy] <=> oxygen[em] | several | - | - | -
NADH transport, cytoplasm-ER membrane | NADH[cy] <=> NADH[em] | several | - | - | -
NAD transport, cytoplasm-ER membrane | NAD[cy] <=> NAD[em] | several | - | - | -
glycerol 3-phosphate transport, cytoplasm-ER membrane | glycerol 3-phosphate[cy] <=> glycerol 3-phosphate[em] | several | - | - | -
dihydroxyacetone phosphate transport, cytoplasm-ER membrane | dihydroxyacetone phosphate[cy] <=> dihydroxyacetone phosphate[em] | several | - | - | -
diphosphate transport, cytoplasm-ER membrane | diphosphate[cy] <=> diphosphate[em] | several | - | - | -
phosphate transport, cytoplasm-ER membrane | phosphate[cy] <=> phosphate[em] | several | - | - | -
CTP transport, cytoplasm-ER membrane | CTP[cy] <=> CTP[em] | several | - | - | -
CDP transport, cytoplasm-ER membrane | CDP[cy] <=> CDP[em] | several | - | - | -
CMP transport, cytoplasm-ER membrane | CMP[cy] <=> CMP[em] | several | - | - | -
CDP-ethanolamine transport, cytoplasm-ER membrane | CDP-ethanolamine[cy] <=> CDP-ethanolamine[em] | several | - | - | -
CDP-choline transport, cytoplasm-ER membrane | CDP-choline[cy] <=> CDP-choline[em] | several | - | - | -
ATP transport, cytoplasm-ER membrane | ATP[cy] <=> ATP[em] | several | - | - | -
AMP transport, cytoplasm-ER membrane | AMP[cy] <=> AMP[em] | several | - | - | -
L-serine transport, cytoplasm-ER membrane | L-serine[cy] <=> L-serine[em] | several | - | - | -
myo-inositol transport, cytoplasm-ER membrane | myo-inositol[cy] <=> myo-inositol[em] | several | - | - | -
S-adenosyl-L-methionine transport, cytoplasm-ER membrane | S-adenosyl-L-methionine[cy] <=> S-adenosyl-L-methionine[em] | several | - | - | -
S-adenosyl-L-homocysteine transport, cytoplasm-ER membrane | S-adenosyl-L-homocysteine[cy] <=> S-adenosyl-L-homocysteine[em] | several | - | - | -
episterol transport, cytoplasm-ER membrane | episterol[cy] <=> episterol[em] | several | - | - | -
fecosterol transport, cytoplasm-ER membrane | fecosterol[cy] <=> fecosterol[em] | several | - | - | -
lanosterol transport, cytoplasm-ER membrane | lanosterol[cy] <=> lanosterol[em] | several | - | - | -
ergosterol transport, cytoplasm-ER membrane | ergosterol[cy] <=> ergosterol[em] | several | - | - | -
zymosterol transport, cytoplasm-ER membrane | zymosterol[cy] <=> zymosterol[em] | several | - | - | -
sn-glycero-3-phosphocholine transport, ER membrane-cytoplasm | sn-glycero-3-phosphocholine[em] <=> sn-glycero-3-phosphocholine[cy] | several | - | - | -
phosphatidyl-L-serine transport, ER membrane-cytoplasm | phosphatidyl-L-serine[em] <=> phosphatidyl-L-serine[cy] | several | - | - | -
phosphatidylcholine transport, ER membrane-cytoplasm | phosphatidylcholine[em] <=> phosphatidylcholine[cy] | several | - | - | -
phosphatidylethanolamine transport, ER membrane-cytoplasm | phosphatidylethanolamine[em] <=> phosphatidylethanolamine[cy] | several | - | - | -
triglyceride transport, ER membrane-cytoplasm | triglyceride[em] <=> triglyceride[cy] | several | - | - | -
diglyceride transport, cytoplasm-ER membrane | diglyceride[cy] <=> diglyceride[em] | several | - | - | -
1-phosphatidyl-1D-myo-inositol transport, cytoplasm-ER membrane | 1-phosphatidyl-1D-myo-inositol[cy] <=> 1-phosphatidyl-1D-myo-inositol[em] | several | - | - | -
linoleoyl-CoA transport, cytoplasm-ER membrane | linoleoyl-CoA[cy] <=> linoleoyl-CoA[em] | several | - | YALI0C04092g | -

Subsystem: Transport, ER membrane